One subsystem of 33036.3 (emmamglass/ProbioticsAndWomensHealth), a genome-scale metabolic model of Anaerococcus tetradius: 11 reactions and 11 genes.
The model file names no subsystems; reactions are grouped by the subsystem or pathway that their identifiers have in BiGG, VMH, KEGG or MetaCyc, so a group may be only a fragment of its pathway.
Identifiers like apr:Apre_0623 are KEGG genes, often of other species, which seem to stand in for this genome's matching genes.

reaction | equation | compartment | EC | gene rule | PMID
6-Methylthiopurine 5'-Monophosphate Ribonucleotide:Diphosphate Phospho-D-Ribosyltransferase | 6-Methylmercaptopurine + PRPP <=> 6-Methylthioinosine-5'-monophosphate + PPi + H+ | cytosol | 2.4.2.8 | apr:Apre_0623 | -
6-Thioinosine 5'-Monophosphate:Diphosphate Phospho-D-Ribosyltransferase | Mercaptopurine + PRPP <=> 6-Thioinosine 5'-monophosphate + PPi + H+ | cytosol | 2.4.2.8 | apr:Apre_0623 | -
6-thioinosine 5'-monophosphate:NAD+ oxidoreductase | H2O + NAD + 6-Thioinosine 5'-monophosphate <=> 6-Thioxanthine 5'-monophosphate + NADH + H+ | cytosol | 1.1.1.205 | sje:AAV35_013710 or apr:Apre_1106 | -
6-Thioxanthine 5'-Monophosphate:L-Glutamine Amido-Ligase (Amp-Forming) | H2O + ATP + L-Glutamine + 6-Thioxanthine 5'-monophosphate <=> 6-Thioguanosine monophosphate + PPi + AMP + L-Glutamate + 3 H+ | cytosol | 6.3.5.2 | apr:Apre_0337 | -
6-Thioguanosine Monophosphate:Diphosphate Phospho-D-Ribosyltransferase | Thioguanine + PRPP <=> 6-Thioguanosine monophosphate + PPi + H+ | cytosol | 2.4.2.8 | apr:Apre_0623 | -
ATP:5-fluorodeoxyuridine 5'-phosphotransferase | Floxuridine + ATP <=> 5-Fluorodeoxyuridine monophosphate + ADP + H+ | cytosol | 2.7.1.21 | apr:Apre_1047 | -
SN38 glucuronide glucuronosohydrolase | SN-38G + H2O <=> SN-38 + beta-D-Glucuronic acid | cytosol | 3.2.1.31 | lacy:A4V08_11330 | -
5-fluorouridine:phosphate alpha-D-ribosyltransferase | 5-FU + Ribose 1-phosphate => 5-Fluorouridine + Phosphate | cytosol | 2.4.2.3 | spoa:EQM13_03920 | -
ATP:5-fluorouridine 5'-phosphotransferase | 5-Fluorouridine + ATP <=> 5-Fluorouridine monophosphate + ADP + H+ | cytosol | 2.7.1.48 | apr:Apre_1281 or amic:Ami3637_07250 | -
5'-deoxy-5-fluorocytidine aminohydrolase | 5'-Deoxy-5-fluorocytidine + H2O + H+ <=> Doxifluridine + NH3 | cytosol | 3.5.4.5 | apr:Apre_0331 | -
5,6-dihydro-5-fluorouracil amidohydrolase | 5-Fluorodihydrouracil + H2O <=> 2-Fluoro-3-ureidopropionic acid + H+ | cytosol | 3.5.2.2 | apr:Apre_0357 | -

Genes: apr:Apre_0623, apr:Apre_1047, apr:Apre_1281, amic:Ami3637_07250, lacy:A4V08_11330, spoa:EQM13_03920, sje:AAV35_013710, apr:Apre_1106, apr:Apre_0331, apr:Apre_0337, apr:Apre_0357

Subsystem: Drug metabolism - other enzymes